One subsystem of Brevundimonas-naejangsanensis (paromita98/RECONSTRUCTION-OF-GENOME-SCALE-METABOLIC-MODEL), a genome-scale metabolic model of Brevundimonas naejangsanensis: 4 reactions and 7 genes.

- 2 Acetyl-CoA <=> CoA + Acetoacetyl-CoA in the cytosol. Acetyl-CoA:acetyl-CoA C-acetyltransferase (EC 2.3.1.9), encoded by NZ_CP032707_1_1318063_1319265 or NZ_CP032707_1_193219_192020 or NZ_CP032707_1_2505423_2504272 or NZ_CP032707_1_649706_648540 or NZ_CP032707_1_850440_851642.
- Isopentenyldiphosphate <=> DMAPP in the cytosol. Isopentenyl-diphosphate delta3-delta2-isomerase (EC 5.3.3.2), encoded by NZ_CP032707_1_2436160_2437113.
- Acetyl-CoA + Butyryl-CoA <=> CoA + 3-Oxohexanoyl-CoA in the cytosol. butanoyl-CoA:acetyl-CoA C-butanoyltransferase (EC 2.3.1.9, 2.3.1.16), encoded by NZ_CP032707_1_1318063_1319265 or NZ_CP032707_1_649730_648540.
- Isopentenyl phosphate <=> DMAP in the cytosol. Isopentenyl phosphate isomerase (EC 5.3.3.2), encoded by NZ_CP032707_1_2436160_2437113.

Subsystem: mevalonate pathway III (archaea)